Path2Models BMID000000142546: Tyrosine metabolism
Organism: Rhodospirillum rubrum F11
7 reactions and 7 genes.
The model assigns no subsystems; reactions are grouped by the KEGG pathway of their KEGG reaction, so a group may be only a fragment of its pathway. Arrows are two-way because the pipeline did not curate directions.

- 2 H(+) + succinate(2-) + NADPH <=> 4-oxobutanoate + H2O + NADP(+) in the intracellular. Succinate-semialdehyde:NADP+ oxidoreductase (EC 1.2.1.16, 1.2.1.79), encoded by F11_00680 or F11_02375.
- 2 H(+) + NADH(2-) + succinate(2-) <=> 4-oxobutanoate + H2O + NAD(+) in the intracellular. Succinate-semialdehyde:NAD+ oxidoreductase (EC 1.2.1.16, 1.2.1.24), encoded by F11_00680 or F11_02375.
- 3,4-dihydroxyphenylethyleneglycol + NAD(+) <=> H(+) + NADH(2-) + 3,4-dihydroxymandelaldehyde in the intracellular. 3,4-dihydroxyphenylethyleneglycol:NAD+ oxidoreductase (EC 1.1.1.1), encoded by F11_04795 or F11_17450.
- 2-oxoglutarate + L-tyrosine zwitterion <=> 3-(4-hydroxyphenyl)pyruvate + L-glutamate in the intracellular. L-tyrosine:2-oxoglutarate aminotransferase (EC 2.6.1.1, 2.6.1.5, 2.6.1.57, 2.6.1.9), encoded by F11_05855 or F11_16725.
- H(+) + H2O + dioxygen + L-tyrosine zwitterion <=> H(+) + NH4(+) + 3-(4-hydroxyphenyl)pyruvate + hydrogen peroxide in the intracellular. L-Tyrosine:oxygen oxidoreductase (deaminating) (EC 1.4.3.2), encoded by F11_05855 or F11_16725.
- pyruvate + L-tyrosine zwitterion <=> 3-(4-hydroxyphenyl)pyruvate + L-alanine zwitterion in the intracellular. L-tyrosine:pyruvate aminotransferase (EC 2.6.1.58), encoded by F11_05855 or F11_16725.
- H2O + 3-fumarylpyruvate <=> H(+) + pyruvate + fumarate(2-) in the intracellular. 3-fumarylpyruvate fumarylhydrolase (EC 3.7.1.-, 3.7.1.20, 3.7.1.5), encoded by F11_18910.

Genes: F11_00680, F11_02375, F11_04795, F11_17450, F11_05855, F11_16725, F11_18910